Glycerophospholipid metabolism in Lactobacillus iners
Subsystem of Lactobacillus iners SPIN 2503V10-D (Tjmoutinho/Lactobacillus), a genome-scale metabolic model of Lactobacillus iners. It holds 9 reactions and 7 genes.
The model file names no subsystems; reactions are grouped by the subsystem or pathway that their identifiers have in BiGG, VMH, KEGG or MetaCyc, so a group may be only a fragment of its pathway.

1. sn-Glycero-3-phosphocholine glycerophosphohydrolase (rxn00758_c), EC 3.1.4.2, 3.1.4.46
   H2O + Glycerophosphocholine → H+ + Glycerol-3-phosphate + Choline  (cytosol)
   Genes: 879296_._3_._peg_._659

2. sn-Glycerol-3-phosphate:oxygen 2-oxidoreductase (rxn00614_c), EC 1.1.3.21
   O2 + Glycerol-3-phosphate → H2O2 + Glycerone-phosphate  (cytosol)
   Genes: 879296_._3_._peg_._145

3. sn-Glycerol-3-phosphate:NADP+ 2-oxidoreductase (rxn00612_c), EC 1.1.1.94
   NADP + Glycerol-3-phosphate ⇌ NADPH + H+ + Glycerone-phosphate  (cytosol)
   Genes: 879296_._3_._peg_._447 or 879296_._3_._peg_._447

4. sn-Glycerol-3-phosphate:NAD+ 2-oxidoreductase (rxn00611_c), EC 1.1.1.8, 1.1.1.94
   NAD + Glycerol-3-phosphate ⇌ NADH + H+ + Glycerone-phosphate  (cytosol)
   Genes: 879296_._3_._peg_._447 or 879296_._3_._peg_._447

5. sn-Glycero-3-phosphoethanolamine glycerophosphohydrolase (rxn01073_c), EC 3.1.4.2, 3.1.4.46
   H2O + Glycerophosphoethanolamine ⇌ H+ + Glycerol-3-phosphate + Aminoethanol  (cytosol)
   Genes: 879296_._3_._peg_._659

6. CTP:sn-glycerol-3-phosphate cytidylyltransferase (rxn00621_c), EC 2.7.7.39
   CTP + Glycerol-3-phosphate ⇌ PPi + CDPglycerol  (cytosol)
   Genes: 879296_._3_._peg_._409

7. ethanolamine ammonia-lyase (acetaldehyde-forming) (rxn00539_c), EC 4.3.1.7
   Aminoethanol ⇌ NH3 + Acetaldehyde  (cytosol)
   Genes: 879296_._3_._peg_._709

8. ATP:choline phosphotransferase (rxn00751_c), EC 2.7.1.32
   ATP + Choline ⇌ ADP + H+ + Phosphocholine  (cytosol)
   Genes: 879296_._3_._peg_._900

9. CTP:ethanolamine-phosphate cytidylyltransferase (rxn01479_c), EC 2.7.7.14
   CTP + Phosphoethanolamine ⇌ PPi + CDPethanolamine  (cytosol)
   Genes: 879296_._3_._peg_._1243

Genes: 879296_._3_._peg_._709, 879296_._3_._peg_._145, 879296_._3_._peg_._447, 879296_._3_._peg_._659, 879296_._3_._peg_._1243, 879296_._3_._peg_._900, 879296_._3_._peg_._409